Lipoic acid metabolism - Agrobacterium sp. CGMCC 11546
KEGG pathway agrc00785
Organism: Agrobacterium sp. CGMCC 11546 (Prokaryotes > Bacteria > Alphaproteobacteria > Agrobacterium)
The steps and any description are KEGG's general ones. This genome's genes are matched to them by orthology.
Only part of this genome's gene assignments is listed here.
Class: Metabolism > Metabolism of cofactors and vitamins

Lipoic acid biosynthesis, plants and bacteria, octanoyl-ACP => dihydrolipoyl-E2/H (module M00881, complete in this genome):
Step 1: Octanoyl-[acp] => [Lipoyl-carrier protein E2]-N6-octanoyl-L-lysine. Octanoyl-[acp] + Lipoyl-carrier protein E2 <=> [Lipoyl-carrier protein E2]-N6-octanoyl-L-lysine + Acyl-carrier protein (R12427, EC 2.3.1.181). Catalysed by lipoyl(octanoyl) transferase: lipB (GSF67_06475).
Step 2: [Lipoyl-carrier protein E2]-N6-octanoyl-L-lysine => Enzyme N6-(dihydrolipoyl)lysine. [Lipoyl-carrier protein E2]-N6-octanoyl-L-lysine + [Fe-S] cluster scaffold protein carrying a [4Fe-4S]2+ cluster + 2 S-Adenosyl-L-methionine + 2 Reduced [2Fe-2S] ferredoxin + 8 H+ <=> Enzyme N6-(dihydrolipoyl)lysine + [Fe-S] cluster scaffold protein + 2 Hydrogen sulfide + 4 Fe2+ + 2 L-Methionine + 2 5'-Deoxyadenosine + 2 Oxidized [2Fe-2S] ferredoxin (R12423, EC 2.8.1.8). Catalysed by lipoyl synthase: lipA (GSF67_05865), lipA (GSF67_26135).
Step 3: From the substrate of step 1: Octanoyl-[acp] => [Glycine cleavage system H]-N6-octanoyl-L-lysine. Octanoyl-[acp] + Glycine cleavage system H <=> [Glycine cleavage system H]-N6-octanoyl-L-lysine + Acyl-carrier protein (R12428, EC 2.3.1.181). Catalysed by lipoyl(octanoyl) transferase: lipB.
Step 4: [Glycine cleavage system H]-N6-octanoyl-L-lysine => Dihydrolipoylprotein. [Glycine cleavage system H]-N6-octanoyl-L-lysine + [Fe-S] cluster scaffold protein carrying a [4Fe-4S]2+ cluster + 2 S-Adenosyl-L-methionine + 2 Reduced [2Fe-2S] ferredoxin + 8 H+ <=> Dihydrolipoylprotein + [Fe-S] cluster scaffold protein + 2 Hydrogen sulfide + 4 Fe2+ + 2 L-Methionine + 2 5'-Deoxyadenosine + 2 Oxidized [2Fe-2S] ferredoxin (R12424, EC 2.8.1.8). Catalysed by lipoyl synthase: lipA.

Glycine cleavage system (module M00621, partly present):
Step 1: Glycine + Lipoylprotein <=> [Protein]-S8-aminomethyldihydrolipoyllysine + CO2 (R03425, EC 1.4.4.2). Catalysed by glycine cleavage system P protein (glycine dehydrogenase): gcvP (GSF67_05995).
Step 2: [Protein]-S8-aminomethyldihydrolipoyllysine + Tetrahydrofolate <=> Dihydrolipoylprotein + 5,10-Methylenetetrahydrofolate + Ammonia (R04125, EC 2.1.2.10). Catalysed by glycine cleavage system T protein (aminomethyltransferase): gcvT (GSF67_06005).
Step 3: Dihydrolipoylprotein <=> Lipoylprotein. Reaction R03815.
Step 4: From the substrate of step 2: Glycine + Tetrahydrofolate => Ammonia + 5,10-Methylenetetrahydrofolate. Glycine + Tetrahydrofolate + NAD+ <=> 5,10-Methylenetetrahydrofolate + Ammonia + CO2 + NADH + H+ (R01221, EC 1.4.1.27). Catalysed by glycine cleavage system P protein (glycine dehydrogenase): gcvP; glycine cleavage system T protein (aminomethyltransferase): gcvT; glycine cleavage system H protein: gcvH (GSF67_06000).

Further reactions:
  Pyruvate + Thiamin diphosphate => 2-(alpha-Hydroxyethyl)thiamine diphosphate. Pyruvate + Thiamin diphosphate <=> 2-(alpha-Hydroxyethyl)thiamine diphosphate + CO2 (R00014, EC 1.2.4.1). Catalysed by pyruvate dehydrogenase E1 component subunit alpha: pdhA (GSF67_05830).
  2-(alpha-Hydroxyethyl)thiamine diphosphate + Enzyme N6-(lipoyl)lysine <=> [Dihydrolipoyllysine-residue acetyltransferase] S-acetyldihydrolipoyllysine + Thiamin diphosphate (R03270, EC 1.2.4.1). Catalysed by pyruvate dehydrogenase E1 component subunit alpha: pdhA.
  [Dihydrolipoyllysine-residue succinyltransferase] S-glutaryldihydrolipoyllysine => Enzyme N6-(dihydrolipoyl)lysine + Glutaryl-CoA. Glutaryl-CoA + Enzyme N6-(dihydrolipoyl)lysine <=> CoA + [Dihydrolipoyllysine-residue succinyltransferase] S-glutaryldihydrolipoyllysine (R02571, EC 2.3.1.61). Catalysed by 2-oxoglutarate dehydrogenase E2 component (dihydrolipoamide succinyltransferase): odhB (GSF67_12805).
  [Dihydrolipoyllysine-residue succinyltransferase] S-succinyldihydrolipoyllysine => Succinyl-CoA + Enzyme N6-(dihydrolipoyl)lysine. Succinyl-CoA + Enzyme N6-(dihydrolipoyl)lysine <=> CoA + [Dihydrolipoyllysine-residue succinyltransferase] S-succinyldihydrolipoyllysine (R02570, EC 2.3.1.61). Catalysed by 2-oxoglutarate dehydrogenase E2 component (dihydrolipoamide succinyltransferase): odhB.

Modules complete in this genome:
  Lipoic acid biosynthesis, plants and bacteria, octanoyl-ACP => dihydrolipoyl-E2/H (M00881)
